SRR9206254.asm1 (Gibbons-Lab/2021_microbiome_course_data): Fatty acid synthesis
Organism: an organism or community that the file does not name
4 reactions and 10 genes.
The model file names no subsystems; reactions are grouped by the subsystem or pathway that their identifiers have in BiGG, VMH, KEGG or MetaCyc, so a group may be only a fragment of its pathway.

1. Fatty acid biosynthesis (n-C14:1) (FASC141ACP)
   Dodecanoyl-ACP (n-C12:0ACP) + 2 H+ + Malonyl-[acyl-carrier protein] + NADPH -> Acyl carrier protein + CO2 + H2O + NADP+ + Cis-tetradec-7-enoyl-[acyl-carrier protein] (n-C14:1)  (cytosol)
   Genes: (k141_391_5 and k141_470_17 and k141_538_6 and k141_704_24 and k141_841_3) or (k141_391_5 and k141_538_6 and k141_704_24 and k141_841_3 and k141_910_94)
   MetaNetX MNXR99417

2. B-ketoacyl synthetase (octadecanoate) (KAS13), EC 2.3.1.41
   Acetyl-CoA + 23 H+ + 8 Malonyl CoA + 16 NADPH -> 8 CO2 + 9 CoA + 7 H2O + 16 NADP+ + Octadecanoate (n-C18:0)  (cytosol)
   Genes: (k141_253_4 and k141_391_5 and k141_470_17 and k141_630_19) or (k141_253_4 and k141_300_2 and k141_391_5 and k141_44_16 and k141_470_17 and k141_841_3)
   MetaNetX MNXR100911

3. B-ketoacyl synthetase (n-C18:1) (KAS17)
   Acetyl-CoA + 22 H+ + 8 Malonyl CoA + 15 NADPH -> 8 CO2 + 9 CoA + 7 H2O + 15 NADP+ + Octadecenoate (n-C18:1)  (cytosol)
   Genes: (k141_253_4 and k141_391_5 and k141_470_17 and k141_630_19) or (k141_253_4 and k141_300_2 and k141_391_5 and k141_44_16 and k141_470_17 and k141_841_3)
   MetaNetX MNXR100915

4. B-ketoacyl synthetase (n-C16:1) (KAS7)
   Acetyl-CoA + 19 H+ + 7 Malonyl CoA + 13 NADPH -> 7 CO2 + 8 CoA + 6 H2O + Hexadecenoate (n-C16:1) + 13 NADP+  (cytosol)
   Genes: (k141_253_4 and k141_391_5 and k141_470_17 and k141_630_19) or (k141_253_4 and k141_300_2 and k141_391_5 and k141_44_16 and k141_470_17 and k141_841_3)
   MetaNetX MNXR100923